model (SysBioChalmers/EnzymeConstrained_humanModels): C5-branched dibasic acid metabolism
Organism: Homo sapiens
4 reactions and 3 genes.

- CoA + GTP + itaconate <-> GDP + itaconyl-CoA + Pi in the mitochondria. HMR_8662 (EC 6.2.1.5), encoded by SUCLA2 or SUCLG1 or SUCLG2.
- ADP + itaconyl-CoA + Pi <-> ATP + CoA + itaconate in the mitochondria. HMR_8663 (EC 6.2.1.5), encoded by SUCLA2 or SUCLG1 or SUCLG2.
- ADP + mesaconyl-CoA + Pi <-> ATP + CoA + mesaconate in the mitochondria. HMR_8667 (EC 6.2.1.5), encoded by SUCLA2 or SUCLG1 or SUCLG2.
- CoA + GTP + mesaconate <-> GDP + mesaconyl-CoA + Pi in the mitochondria. HMR_8668 (EC 6.2.1.5), encoded by SUCLA2 or SUCLG1 or SUCLG2.